Citric acid cycle in Escherichia coli CUMT8
Subsystem of AGORA2 Escherichia coli CUMT8, a genome-scale metabolic model of Escherichia coli CUMT8, version 2.01. It holds 25 reactions and 36 genes.

- Citrate <-> cis-Aconitate + H2O in the cytosol. aconitase (half-reaction A, Citrate hydro-lyase) (EC 4.2.1.3), encoded by ECMT8_RS04400 or (ECMT8_RS03245 and ECMT8_RS03245). MetaNetX MNXR443.
- cis-Aconitate + H2O <-> Isocitrate in the cytosol. aconitase (half-reaction B, Isocitrate hydro-lyase) (EC 4.2.1.3), encoded by ECMT8_RS04400 or (ECMT8_RS03245 and ECMT8_RS03245). MetaNetX MNXR30609.
- Isocitrate + NAD+ -> 2-Oxoglutarate + CO2 + NADH in the cytosol. isocitrate dehydrogenase NAD irreversible, no gene assigned.
- 2-Oxoglutarate + H+ + Thiamine diphosphate -> 3-Carboxy-1-hydroxypropyl-ThPP + CO2 in the cytosol. 2-oxoglutarate dehydrogenase (EC 1.2.4.2), encoded by 752790.3.3667_13.peg or 752790.3.4526_12.peg or 752790.3.4527_11.peg. MetaNetX MNXR70375.
- 3-Carboxy-1-hydroxypropyl-ThPP + lipoamide <-> S-Succinyldihydrolipoamide + Thiamine diphosphate in the cytosol. 3-Carboxy-1-hydroxypropyl-ThPP:lipoamide (EC 1.2.4.2), encoded by 752790.3.3667_13.peg or 752790.3.4526_12.peg or 752790.3.4527_11.peg. MetaNetX MNXR79613.
- Isocitrate + NADP+ -> 2-Oxoglutarate + CO2 + NADPH in the cytosol. Isocitrate Dehydrogenase (NADP) (EC 1.1.1.42), encoded by 752790.3.4024_7.peg.
- Isocitrate -> glyoxylate + Succinate in the cytosol. Isocitrate lyase (EC 4.1.3.1), encoded by 752790.3.3170_41.peg. MetaNetX MNXR31733.
- FAD + Succinate -> FADH2 + Fumarate in the cytosol. succinate dehydrogenase, no gene assigned.
- Fumarate + Menaquinol 8 -> Menaquinone 8 + Succinate in the cytosol. fumarate reductase (EC 1.3.99.1), encoded by 752790.3.3320_26.peg or 752790.3.3321_24.peg. MetaNetX MNXR26704.
- L-malate + Menaquinone 8 -> Menaquinol 8 + Oxaloacetate in the cytosol. Malate dehydrogenase (menaquinone 8 as acceptor) (EC 1.1.5.4), encoded by 752790.3.2761_40.peg. MetaNetX MNXR26688.
- L-malate + NAD+ <-> H+ + NADH + Oxaloacetate in the cytosol. Malate Dehydrogenase (EC 1.1.1.299, 1.1.1.37), encoded by 752790.3.247_38.peg or 752790.3.4456_38.peg. Rhea 21435; KEGG R00342; MetaNetX MNXR101439.
- ITP(3-) + Oxaloacetate -> CO2 + IDP(3-) + Phosphoenolpyruvate in the cytosol. ITP oxaloacetate carboxy lyase adding ITP phosphoenolpyruvate forming, irreversible, encoded by ECMT8_RS13040.
- Citrate + CoA + H+ <-> Acetyl-CoA + H2O + Oxaloacetate in the cytosol. Oxaloacetate synthase, reversible (EC 2.3.3.1, 2.3.3.3, 4.1.3.7), encoded by 752790.3.4533.peg. MetaNetX MNXR1298.
- ATP + Oxaloacetate -> ADP + CO2 + Phosphoenolpyruvate in the cytosol. phosphoenolpyruvate carboxykinase (EC 4.1.1.49), encoded by ECMT8_RS14595.
- Menaquinone 8 + Succinate -> Fumarate + Menaquinol 8 in the cytosol. succinate dehydrogenase (irreversible) (menaquinone8), encoded by 752790.3.4530_33.peg or 752790.3.4531_29.peg.
- 2-Demethylmenaquinol 8 + Fumarate -> 2-Demethylmenaquinone 8 + Succinate in the cytosol. fumarate reductase (EC 1.3.99.1), encoded by 752790.3.3320_26.peg or 752790.3.3321_24.peg. MetaNetX MNXR69006.
- Ubiquinone-8 + Succinate -> Fumarate + Ubiquinol-8 in the cytosol. succinate dehydrogenase (irreversible) (EC 1.3.5.2), encoded by 752790.3.4530_33.peg or 752790.3.4531_29.peg. MetaNetX MNXR69008.
- Fumarate + Ubiquinol-8 -> Ubiquinone-8 + Succinate in the cytosol. fumarate reductase (EC 1.3.99.1), no gene assigned.
- ATP + CoA + Succinate <-> ADP + phosphate + Succinyl-CoA in the cytosol. succinyl-CoA synthetase (ADP-forming) (EC 6.2.1.5), encoded by 752790.3.4524_20.peg or 752790.3.4525_21.peg. MetaNetX MNXR4958.
- dihydrolipoamide + Succinyl-CoA -> S-Succinyldihydrolipoamide + CoA in the cytosol. succinyl-CoA:enzyme N6-(dihydrolipoyl)lysine S-succinyltransferase, irreversible, encoded by 752790.3.3667_13.peg or 752790.3.4526_12.peg or 752790.3.4527_11.peg.
- Fumarate + H2O <-> L-malate in the cytosol. Fumarase (EC 4.2.1.2), encoded by 752790.3.2143_36.peg or 752790.3.2144_34.peg or 752790.3.3288_35.peg or 752790.3.3306_36.peg. Rhea 12463; KEGG R01082; MetaNetX MNXR99705.
- L-malate + Ubiquinone-8 -> Oxaloacetate + Ubiquinol-8 in the cytosol. Malate dehydrogenase (ubiquinone 8 as acceptor) (EC 1.1.5.4), encoded by 752790.3.2761_40.peg. MetaNetX MNXR69427.
- L-malate + NAD+ -> CO2 + NADH + Pyruvate in the cytosol. malic enzyme (NAD) (EC 1.1.1.38), encoded by ECMT8_RS12690 or WP_000433475.1. MetaNetX MNXR3470.
- Citrate -> Acetate + Oxaloacetate in the cytosol. Citrate Lyase (EC 4.1.3.6), encoded by ECMT8_RS17185 or ECMT8_RS17180 or ECMT8_RS17190. Rhea 10763; KEGG R00362; MetaNetX MNXR96731.
- FADH2 + Ubiquinone-8 <-> FAD + Ubiquinol-8 in the cytosol. succinate dehyrdogenase (EC 1.3.99.1), encoded by ((ECMT8_RS06055 or ECMT8_RS00200) and (ECMT8_RS00195 or ECMT8_RS05795 or WP_000775540.1 or ECMT8_RS06050)) or ECMT8_RS00185 or ECMT8_RS00190. MetaNetX MNXR84240.

Genes: 752790.3.3667_13.peg, 752790.3.4526_12.peg, 752790.3.4527_11.peg, ECMT8_RS04400, ECMT8_RS03245, ECMT8_RS17185, ECMT8_RS17180, ECMT8_RS17190, 752790.3.3320_26.peg, 752790.3.3321_24.peg, 752790.3.2143_36.peg, 752790.3.2144_34.peg, 752790.3.3288_35.peg, 752790.3.3306_36.peg, 752790.3.4024_7.peg, 752790.3.3170_41.peg, 752790.3.247_38.peg, 752790.3.4456_38.peg, 752790.3.2761_40.peg, ECMT8_RS12690, WP_000433475.1, ECMT8_RS13040, 752790.3.4533.peg, ECMT8_RS14595, ECMT8_RS06055, ECMT8_RS00200, ECMT8_RS00195, ECMT8_RS05795, WP_000775540.1, ECMT8_RS06050, ECMT8_RS00185, ECMT8_RS00190, 752790.3.4530_33.peg, 752790.3.4531_29.peg, 752790.3.4524_20.peg, 752790.3.4525_21.peg